# Carbon metabolism - Streptomyces pratensis
KEGG pathway sfa01200
Organism: Streptomyces pratensis (Prokaryotes > Bacteria > Actinomycetota > Streptomyces)
Derived from the reference map by orthology, which does not show that the pathway is active here.
Class: Pathway map

[Pentose phosphate pathway (Pentose phosphate cycle) (module M00004, complete in this genome)]
(1) beta-D-Glucose 6-phosphate => D-Glucono-1,5-lactone 6-phosphate. beta-D-Glucose 6-phosphate + NADP+ <=> D-Glucono-1,5-lactone 6-phosphate + NADPH + H+ (R02736, EC 1.1.1.363, 1.1.1.49). Catalysed by glucose-6-phosphate 1-dehydrogenase: Sfla_4889. Alternatively: beta-D-Glucose 6-phosphate + NAD+ <=> D-Glucono-1,5-lactone 6-phosphate + NADH + H+ (R10907, EC 1.1.1.363). Catalysed by glucose-6-phosphate 1-dehydrogenase: Sfla_4889.
(2) D-Glucono-1,5-lactone 6-phosphate => 6-Phospho-D-gluconate. D-Glucono-1,5-lactone 6-phosphate + H2O <=> 6-Phospho-D-gluconate (R02035, EC 3.1.1.31). Catalysed by 6-phosphogluconolactonase: Sfla_4887.
(3) 6-Phospho-D-gluconate => D-Ribulose 5-phosphate. 6-Phospho-D-gluconate + NADP+ <=> D-Ribulose 5-phosphate + CO2 + NADPH + H+ (R01528, EC 1.1.1.44). Catalysed by 6-phosphogluconate dehydrogenase: Sfla_0482, Sfla_3181. Alternatively: 6-Phospho-D-gluconate + NAD+ <=> D-Ribulose 5-phosphate + CO2 + NADH + H+ (R10221, EC 1.1.1.343). Catalysed by 6-phosphogluconate dehydrogenase: Sfla_0482, Sfla_3181.
(4) D-Ribulose 5-phosphate <=> D-Xylulose 5-phosphate (R01529, EC 5.1.3.1). Catalysed by ribulose-phosphate 3-epimerase: Sfla_5397.
(5) From the product of step 3: D-Ribulose 5-phosphate <=> D-Ribose 5-phosphate. D-Ribose 5-phosphate <=> D-Ribulose 5-phosphate (R01056, EC 5.3.1.6). Catalysed by ribose 5-phosphate isomerase B: Sfla_3628, Sfla_4252.
(6) D-Ribose 5-phosphate + D-Xylulose 5-phosphate <=> Sedoheptulose 7-phosphate + D-Glyceraldehyde 3-phosphate. Sedoheptulose 7-phosphate + D-Glyceraldehyde 3-phosphate <=> D-Ribose 5-phosphate + D-Xylulose 5-phosphate (R01641, EC 2.2.1.1). Catalysed by transketolase: Sfla_0116, Sfla_0117, Sfla_0606, Sfla_0607, Sfla_4891, Sfla_5702.
(7) Sedoheptulose 7-phosphate + D-Glyceraldehyde 3-phosphate <=> D-Erythrose 4-phosphate + D-Fructose 6-phosphate (R08575, EC 2.2.1.2). Catalysed by transaldolase: Sfla_4890.
(8) D-Erythrose 4-phosphate + D-Xylulose 5-phosphate <=> D-Fructose 6-phosphate + D-Glyceraldehyde 3-phosphate. D-Fructose 6-phosphate + D-Glyceraldehyde 3-phosphate <=> D-Erythrose 4-phosphate + D-Xylulose 5-phosphate (R01067, EC 2.2.1.1). Catalysed by transketolase: Sfla_0116, Sfla_0117, Sfla_0606, Sfla_0607, Sfla_4891, Sfla_5702.
(9) D-Fructose 6-phosphate <=> alpha-D-Glucose 6-phosphate. alpha-D-Glucose 6-phosphate <=> D-Fructose 6-phosphate (R13199, EC 5.3.1.9). Catalysed by glucose-6-phosphate isomerase: Sfla_4884.
(10) alpha-D-Glucose 6-phosphate <=> beta-D-Glucose 6-phosphate (R02739, EC 5.3.1.9). Catalysed by glucose-6-phosphate isomerase: Sfla_4884.

[Glycolysis (Embden-Meyerhof pathway), glucose => pyruvate (module M00001, complete in this genome)]
(1) alpha-D-Glucose => alpha-D-Glucose 6-phosphate. ATP + alpha-D-Glucose <=> ADP + alpha-D-Glucose 6-phosphate (R01786, EC 2.7.1.2). Catalysed by glucokinase: Sfla_1012, Sfla_1124, Sfla_2800, Sfla_4692, Sfla_5761. Alternatively: Polyphosphate + alpha-D-Glucose <=> Polyphosphate + alpha-D-Glucose 6-phosphate (R02189, EC 2.7.1.63). Catalysed by polyphosphate glucokinase: Sfla_2214.
(2) alpha-D-Glucose 6-phosphate <=> D-Fructose 6-phosphate. Reaction R13199 (Sfla_4884), as in step 9 of module M00004.
(3) D-Fructose 6-phosphate => D-Fructose 1,6-bisphosphate. ATP + D-Fructose 6-phosphate <=> ADP + D-Fructose 1,6-bisphosphate (R00756, EC 2.7.1.11). Catalysed by ATP-dependent phosphofructokinase / diphosphate-dependent phosphofructokinase: Sfla_1905, Sfla_5626.
(4) D-Fructose 1,6-bisphosphate <=> Glycerone phosphate + D-Glyceraldehyde 3-phosphate (R01068, EC 4.1.2.13). Catalysed by fructose-bisphosphate aldolase, class II: Sfla_3350, Sfla_4014.
(5) Glycerone phosphate <=> D-Glyceraldehyde 3-phosphate. D-Glyceraldehyde 3-phosphate <=> Glycerone phosphate (R01015, EC 5.3.1.1). Catalysed by triosephosphate isomerase (TIM): Sfla_3627, Sfla_4881.
(6) D-Glyceraldehyde 3-phosphate <=> 3-Phospho-D-glyceroyl phosphate. D-Glyceraldehyde 3-phosphate + Orthophosphate + NAD+ <=> 3-Phospho-D-glyceroyl phosphate + NADH + H+ (R01061, EC 1.2.1.12). Catalysed by glyceraldehyde 3-phosphate dehydrogenase (phosphorylating): Sfla_4879, Sfla_5856.
(7) 3-Phospho-D-glyceroyl phosphate <=> 3-Phospho-D-glycerate. ATP + 3-Phospho-D-glycerate <=> ADP + 3-Phospho-D-glyceroyl phosphate (R01512, EC 2.7.2.3). Catalysed by phosphoglycerate kinase: Sfla_4880.
(8) 3-Phospho-D-glycerate <=> 2-Phospho-D-glycerate. 2-Phospho-D-glycerate <=> 3-Phospho-D-glycerate (R01518, EC 5.4.2.11). Catalysed by 2,3-bisphosphoglycerate-dependent phosphoglycerate mutase: Sfla_2840.
(9) 2-Phospho-D-glycerate <=> Phosphoenolpyruvate. 2-Phospho-D-glycerate <=> Phosphoenolpyruvate + H2O (R00658, EC 4.2.1.11). Catalysed by enolase 1/2/3: Sfla_3802, Sfla_6168.
(10) Phosphoenolpyruvate => Pyruvate. ATP + Pyruvate <=> ADP + Phosphoenolpyruvate (R00200, EC 2.7.1.40). Catalysed by pyruvate kinase: Sfla_1908, Sfla_4818.

[Citrate cycle (TCA cycle, Krebs cycle) (module M00009, complete in this genome)]
(1) Acetyl-CoA + Oxaloacetate <=> Citrate. Citrate + CoA <=> Acetyl-CoA + H2O + Oxaloacetate (R00351, EC 2.3.3.1). Catalysed by citrate synthase: Sfla_1527, Sfla_1528, Sfla_2673, Sfla_4177.
(2) Citrate => Isocitrate. Citrate <=> cis-Aconitate + H2O (R01325, EC 4.2.1.3). Catalysed by aconitate hydratase: Sfla_1251. Then: Isocitrate <=> cis-Aconitate + H2O (R01900, EC 4.2.1.3). Catalysed by aconitate hydratase: Sfla_1251. Alternatively: Citrate <=> Isocitrate (R01324, EC 4.2.1.3). Catalysed by aconitate hydratase: Sfla_1251.
(3) Isocitrate => 2-Oxoglutarate. Isocitrate + NADP+ <=> Oxalosuccinate + NADPH + H+ (R01899, EC 1.1.1.42). Catalysed by isocitrate dehydrogenase: Sfla_0943. Then: Oxalosuccinate <=> 2-Oxoglutarate + CO2 (R00268, EC 1.1.1.42). Catalysed by isocitrate dehydrogenase: Sfla_0943. Alternatively: Isocitrate + NADP+ <=> 2-Oxoglutarate + CO2 + NADPH + H+ (R00267, EC 1.1.1.42). Catalysed by isocitrate dehydrogenase: Sfla_0943.
(4) 2-Oxoglutarate + Enzyme N6-(lipoyl)lysine => [Dihydrolipoyllysine-residue succinyltransferase] S-succinyldihydrolipoyllysine. 2-Oxoglutarate + Thiamin diphosphate <=> 3-Carboxy-1-hydroxypropyl-ThPP + CO2 (R00621, EC 1.2.4.2). Catalysed by multifunctional 2-oxoglutarate metabolism enzyme: Sfla_2013. Then: 3-Carboxy-1-hydroxypropyl-ThPP + Enzyme N6-(lipoyl)lysine <=> [Dihydrolipoyllysine-residue succinyltransferase] S-succinyldihydrolipoyllysine + Thiamin diphosphate (R03316, EC 1.2.4.2). Catalysed by multifunctional 2-oxoglutarate metabolism enzyme: Sfla_2013. Alternatively: 2-Oxoglutarate + Enzyme N6-(lipoyl)lysine <=> [Dihydrolipoyllysine-residue succinyltransferase] S-succinyldihydrolipoyllysine + CO2 (R01700, EC 1.2.4.2). Catalysed by multifunctional 2-oxoglutarate metabolism enzyme: Sfla_2013.
(5) [Dihydrolipoyllysine-residue succinyltransferase] S-succinyldihydrolipoyllysine => Succinyl-CoA + Enzyme N6-(dihydrolipoyl)lysine. Succinyl-CoA + Enzyme N6-(dihydrolipoyl)lysine <=> CoA + [Dihydrolipoyllysine-residue succinyltransferase] S-succinyldihydrolipoyllysine (R02570, EC 2.3.1.61). Catalysed by multifunctional 2-oxoglutarate metabolism enzyme: Sfla_2013.
(6) Enzyme N6-(dihydrolipoyl)lysine => Enzyme N6-(lipoyl)lysine. Enzyme N6-(dihydrolipoyl)lysine + NAD+ <=> Enzyme N6-(lipoyl)lysine + NADH + H+ (R07618, EC 1.8.1.4). Catalysed by dihydrolipoyl dehydrogenase: Sfla_4646.
  Alternative to steps 4-5: 2-Oxoglutarate <=> Succinyl-CoA. 2 Reduced ferredoxin + Succinyl-CoA + CO2 + 2 H+ <=> 2 Oxidized ferredoxin + 2-Oxoglutarate + CoA (R01197, EC 1.2.7.11, 1.2.7.3). Catalysed by 2-oxoglutarate/2-oxoacid ferredoxin oxidoreductase subunit alpha: Sfla_2592; 2-oxoglutarate/2-oxoacid ferredoxin oxidoreductase subunit beta: Sfla_2593.
(7) Succinyl-CoA <=> Succinate. ATP + Succinate + CoA <=> ADP + Orthophosphate + Succinyl-CoA (R00405, EC 6.2.1.5). Catalysed by succinyl-CoA synthetase alpha subunit: Sfla_2421; succinyl-CoA synthetase beta subunit: Sfla_2422.
(8) Succinate <=> Fumarate. Quinone + Succinate <=> Hydroquinone + Fumarate (R02164, EC 1.3.5.1). Catalysed by succinate dehydrogenase flavoprotein subunit: Sfla_0416, Sfla_2392; succinate dehydrogenase iron-sulfur subunit: Sfla_0415, Sfla_2393; succinate dehydrogenase cytochrome b subunit: Sfla_0417, Sfla_2390; succinate dehydrogenase membrane anchor subunit: Sfla_2391.
(9) Fumarate <=> (S)-Malate. (S)-Malate <=> Fumarate + H2O (R01082, EC 4.2.1.2). Catalysed by fumarate hydratase, class I: Sfla_2224; fumarate hydratase, class II: Sfla_2225.
(10) (S)-Malate <=> Oxaloacetate. (S)-Malate + NAD+ <=> Oxaloacetate + NADH + H+ (R00342, EC 1.1.1.37). Catalysed by malate dehydrogenase: Sfla_2410.

[Glycine cleavage system (module M00621, complete in this genome)]
(1) Glycine + Lipoylprotein <=> [Protein]-S8-aminomethyldihydrolipoyllysine + CO2 (R03425, EC 1.4.4.2). Catalysed by glycine cleavage system P protein (glycine dehydrogenase): Sfla_5490.
(2) [Protein]-S8-aminomethyldihydrolipoyllysine + Tetrahydrofolate <=> Dihydrolipoylprotein + 5,10-Methylenetetrahydrofolate + Ammonia (R04125, EC 2.1.2.10). Catalysed by glycine cleavage system T protein (aminomethyltransferase): Sfla_1867.
(3) Dihydrolipoylprotein => Lipoylprotein. Dihydrolipoylprotein + NAD+ <=> Lipoylprotein + NADH + H+ (R03815, EC 1.8.1.4). Catalysed by dihydrolipoyl dehydrogenase: Sfla_4646.
(4) From the substrate of step 2: Glycine + Tetrahydrofolate => Ammonia + 5,10-Methylenetetrahydrofolate. Glycine + Tetrahydrofolate + NAD+ <=> 5,10-Methylenetetrahydrofolate + Ammonia + CO2 + NADH + H+ (R01221, EC 1.4.1.27). Catalysed by glycine cleavage system P protein (glycine dehydrogenase): Sfla_5490; dihydrolipoyl dehydrogenase: Sfla_4646; glycine cleavage system T protein (aminomethyltransferase): Sfla_1867; glycine cleavage system H protein: Sfla_1868.

[Serine biosynthesis, glycerate-3P => serine (module M00020, complete in this genome)]
(1) 3-Phospho-D-glycerate => 3-Phosphonooxypyruvate. 3-Phospho-D-glycerate + NAD+ <=> 3-Phosphonooxypyruvate + NADH + H+ (R01513, EC 1.1.1.95). Catalysed by D-3-phosphoglycerate dehydrogenase / 2-oxoglutarate reductase: Sfla_1823.
(2) 3-Phosphonooxypyruvate => O-Phospho-L-serine. O-Phospho-L-serine + 2-Oxoglutarate <=> 3-Phosphonooxypyruvate + L-Glutamate (R04173, EC 2.6.1.52). Catalysed by phosphoserine aminotransferase: Sfla_2702.
(3) O-Phospho-L-serine => L-Serine. O-Phospho-L-serine + H2O <=> L-Serine + Orthophosphate (R00582, EC 3.1.3.3). Catalysed by phosphoserine phosphatase: Sfla_5011.

[Propanoyl-CoA metabolism, propanoyl-CoA => succinyl-CoA (module M00741, complete in this genome)]
(1) Propanoyl-CoA => (S)-Methylmalonyl-CoA. ATP + Propanoyl-CoA + HCO3- <=> ADP + Orthophosphate + (S)-Methylmalonyl-CoA (R01859, EC 6.4.1.3). Catalysed by acetyl-CoA/propionyl-CoA/long-chain acyl-CoA carboxylase, biotin carboxylase, biotin carboxyl carrier protein: Sfla_2335; propionyl-CoA/long-chain acyl-CoA carboxylase carboxyl transferase subunit: Sfla_2330; acyl-CoA carboxylase epsilon subunit: Sfla_2331.
(2) (S)-Methylmalonyl-CoA => (R)-Methylmalonyl-CoA. (R)-Methylmalonyl-CoA <=> (S)-Methylmalonyl-CoA (R02765, EC 5.1.99.1). Catalysed by methylmalonyl-CoA/ethylmalonyl-CoA epimerase: Sfla_1931.
(3) (R)-Methylmalonyl-CoA <=> Succinyl-CoA (R00833, EC 5.4.99.2). Catalysed by methylmalonyl-CoA mutase: Sfla_5976, Sfla_5977; methylmalonyl-CoA mutase, N-terminal domain: Sfla_0996, Sfla_2383.

[Cysteine biosynthesis, serine => cysteine (module M00021, complete in this genome)]
(1) L-Serine => O-Acetyl-L-serine. L-Serine + Acetyl-CoA <=> O-Acetyl-L-serine + CoA (R00586, EC 2.3.1.30). Catalysed by serine O-acetyltransferase: Sfla_6199.
(2) O-Acetyl-L-serine + Hydrogen sulfide => L-Cysteine. O-Acetyl-L-serine + Hydrogen sulfide <=> L-Cysteine + Acetate (R00897, EC 2.5.1.47). Catalysed by cysteine synthase: Sfla_5776, Sfla_6198.

[Phosphate acetyltransferase-acetate kinase pathway, acetyl-CoA => acetate (module M00579, complete in this genome)]
(1) Acetyl-CoA <=> Acetyl phosphate. Acetyl-CoA + Orthophosphate <=> CoA + Acetyl phosphate (R00230, EC 2.3.1.8). Catalysed by phosphate acetyltransferase: Sfla_1906.
(2) Acetyl phosphate <=> Acetate. ATP + Acetate <=> ADP + Acetyl phosphate (R00315, EC 2.7.2.1). Catalysed by acetate kinase: Sfla_1907.

[Reductive pentose phosphate cycle (Calvin cycle) (module M00165, partly present)]
(1) CO2 + D-Ribulose 1,5-bisphosphate => 3-Phospho-D-glycerate. Reaction R00024. No gene is listed for this step.
(2) 3-Phospho-D-glycerate <=> 3-Phospho-D-glyceroyl phosphate. Reaction R01512 (Sfla_4880), as in step 7 of module M00001.
(3) 3-Phospho-D-glyceroyl phosphate <=> D-Glyceraldehyde 3-phosphate. Reaction R01061 (Sfla_4879, Sfla_5856), as in step 6 of module M00001.
(4) D-Glyceraldehyde 3-phosphate <=> Glycerone phosphate. Reaction R01015 (Sfla_3627, Sfla_4881), as in step 5 of module M00001.
(5) D-Glyceraldehyde 3-phosphate + Glycerone phosphate <=> D-Fructose 1,6-bisphosphate. Reaction R01068 (Sfla_3350, Sfla_4014), as in step 4 of module M00001.
(6) D-Fructose 1,6-bisphosphate => D-Fructose 6-phosphate. D-Fructose 1,6-bisphosphate + H2O <=> D-Fructose 6-phosphate + Orthophosphate (R00762, EC 3.1.3.11). Catalysed by fructose-1,6-bisphosphatase II: Sfla_2221.
(7) D-Fructose 6-phosphate + D-Glyceraldehyde 3-phosphate <=> D-Erythrose 4-phosphate + D-Xylulose 5-phosphate. Reaction R01067 (Sfla_0116, Sfla_0117, Sfla_0606, Sfla_0607, Sfla_4891, Sfla_5702), as in step 8 of module M00004.
(8) D-Erythrose 4-phosphate + Glycerone phosphate => Sedoheptulose 1,7-bisphosphate. Sedoheptulose 1,7-bisphosphate <=> Glycerone phosphate + D-Erythrose 4-phosphate (R01829, EC 4.1.2.13). Catalysed by fructose-bisphosphate aldolase, class II: Sfla_3350, Sfla_4014.
(9) From the product of step 7: D-Erythrose 4-phosphate + D-Fructose 6-phosphate <=> Sedoheptulose 7-phosphate + D-Glyceraldehyde 3-phosphate. Reaction R08575 (Sfla_4890), as in step 7 of module M00004.
(10) From the product of step 8: Sedoheptulose 1,7-bisphosphate => Sedoheptulose 7-phosphate. Reaction R01845. No gene is listed for this step.
(11) Sedoheptulose 7-phosphate + D-Glyceraldehyde 3-phosphate <=> D-Ribose 5-phosphate + D-Xylulose 5-phosphate. Reaction R01641 (Sfla_0116, Sfla_0117, Sfla_0606, Sfla_0607, Sfla_4891, Sfla_5702), as in step 6 of module M00004.
(12) D-Ribose 5-phosphate <=> D-Ribulose 5-phosphate. Reaction R01056 (Sfla_3628, Sfla_4252), as in step 5 of module M00004.
(13) From the product of step 11: D-Xylulose 5-phosphate <=> D-Ribulose 5-phosphate. Reaction R01529 (Sfla_5397), as in step 4 of module M00004.
(14) D-Ribulose 5-phosphate => D-Ribulose 1,5-bisphosphate. Reaction R01523. No gene is listed for this step.

[Reductive citrate cycle (Arnon-Buchanan cycle) (module M00173, partly present)]
(1) Acetyl-CoA <=> Pyruvate. 2 Reduced ferredoxin + Acetyl-CoA + CO2 + 2 H+ <=> 2 Oxidized ferredoxin + Pyruvate + CoA (R01196, EC 1.2.7.11). Catalysed by 2-oxoglutarate/2-oxoacid ferredoxin oxidoreductase subunit alpha: Sfla_2592; 2-oxoglutarate/2-oxoacid ferredoxin oxidoreductase subunit beta: Sfla_2593.
(2) Pyruvate => Phosphoenolpyruvate. ATP + Pyruvate + H2O <=> AMP + Phosphoenolpyruvate + Orthophosphate (R00199, EC 2.7.9.2). Catalysed by pyruvate, water dikinase: Sfla_6439. Alternatively: ATP + Pyruvate + Orthophosphate <=> AMP + Phosphoenolpyruvate + Diphosphate (R00206, EC 2.7.9.1). Catalysed by pyruvate, orthophosphate dikinase: Sfla_4363.
(3) Phosphoenolpyruvate => Oxaloacetate. Orthophosphate + Oxaloacetate <=> H2O + Phosphoenolpyruvate + CO2 (R00345, EC 4.1.1.31). Catalysed by phosphoenolpyruvate carboxylase: Sfla_3770.
(4) Oxaloacetate <=> (S)-Malate. Reaction R00342 (Sfla_2410), as in step 10 of module M00009.
(5) (S)-Malate <=> Fumarate. Reaction R01082 (Sfla_2224, Sfla_2225), as in step 9 of module M00009.
(6) Fumarate <=> Succinate. Reaction R02164 (Sfla_0416, Sfla_2392, Sfla_0415, Sfla_2393, Sfla_0417, Sfla_2390, Sfla_2391), as in step 8 of module M00009.
(7) Succinate <=> Succinyl-CoA. Reaction R00405 (Sfla_2421, Sfla_2422), as in step 7 of module M00009.
(8) Succinyl-CoA <=> 2-Oxoglutarate. Reaction R01197 (Sfla_2592, Sfla_2593), as in the alternative to steps 4-5 of module M00009.
(9) 2-Oxoglutarate <=> Isocitrate. Reaction R00267 (Sfla_0943), as in step 3 of module M00009.
(10) Isocitrate => cis-Aconitate. Reaction R01900 (Sfla_1251), as in step 2 of module M00009.
(11) cis-Aconitate => Citrate. Reaction R01325 (Sfla_1251), as in step 2 of module M00009.
(12) Citrate => (3S)-Citryl-CoA. Reaction R01322. No gene is listed for this step.
(13) (3S)-Citryl-CoA => Oxaloacetate + Acetyl-CoA. Reaction R00354. No gene is listed for this step.

[Semi-phosphorylative Entner-Doudoroff pathway, gluconate => glycerate-3P (module M00308, partly present)]
(1) D-Gluconic acid => 2-Dehydro-3-deoxy-D-gluconate. Reaction R01538. No gene is listed for this step.
(2) 2-Dehydro-3-deoxy-D-gluconate => 2-Dehydro-3-deoxy-6-phospho-D-gluconate. ATP + 2-Dehydro-3-deoxy-D-gluconate <=> ADP + 2-Dehydro-3-deoxy-6-phospho-D-gluconate (R01541, EC 2.7.1.45). Catalysed by 2-dehydro-3-deoxygluconokinase: Sfla_2277, Sfla_5682.
(3) 2-Dehydro-3-deoxy-6-phospho-D-gluconate <=> D-Glyceraldehyde 3-phosphate + Pyruvate (R05605, EC 4.1.2.14). Catalysed by 2-dehydro-3-deoxyphosphogluconate aldolase / (4S)-4-hydroxy-2-oxoglutarate aldolase: Sfla_4526, Sfla_5681.
(4) D-Glyceraldehyde 3-phosphate <=> 3-Phospho-D-glyceroyl phosphate. Reaction R01061 (Sfla_4879, Sfla_5856), as in step 6 of module M00001.
(5) 3-Phospho-D-glyceroyl phosphate <=> 3-Phospho-D-glycerate. Reaction R01512 (Sfla_4880), as in step 7 of module M00001.

[Further reactions]
  Acetyl-CoA => Malonyl-CoA. ATP + Acetyl-CoA + HCO3- <=> ADP + Orthophosphate + Malonyl-CoA (R00742, EC 6.4.1.2). Catalysed by acetyl-CoA/propionyl-CoA/long-chain acyl-CoA carboxylase, biotin carboxylase, biotin carboxyl carrier protein: Sfla_2335.
  3-Hydroxypropionyl-CoA => Propenoyl-CoA. 3-Hydroxypropionyl-CoA <=> Propenoyl-CoA + H2O (R03045, EC 4.2.1.17). Catalysed by 3-hydroxyacyl-CoA dehydrogenase / enoyl-CoA hydratase / 3-hydroxybutyryl-CoA epimerase: Sfla_0678.
  Crotonoyl-CoA <=> (S)-3-Hydroxybutanoyl-CoA. (S)-3-Hydroxybutanoyl-CoA <=> Crotonoyl-CoA + H2O (R03026, EC 4.2.1.17). Catalysed by 3-hydroxyacyl-CoA dehydrogenase / enoyl-CoA hydratase / 3-hydroxybutyryl-CoA epimerase: Sfla_0678.
  (S)-3-Hydroxybutanoyl-CoA <=> Acetoacetyl-CoA. (S)-3-Hydroxybutanoyl-CoA + NAD+ <=> Acetoacetyl-CoA + NADH + H+ (R01975, EC 1.1.1.35). Catalysed by 3-hydroxyacyl-CoA dehydrogenase / enoyl-CoA hydratase / 3-hydroxybutyryl-CoA epimerase: Sfla_0678.
  Acetoacetyl-CoA <=> Acetyl-CoA. 2 Acetyl-CoA <=> CoA + Acetoacetyl-CoA (R00238, EC 2.3.1.9). Catalysed by acetyl-CoA C-acetyltransferase: Sfla_0679, Sfla_1129, Sfla_1930, Sfla_3617, Sfla_3823.
  (2S)-Ethylmalonyl-CoA <=> (2R)-Ethylmalonyl-CoA (R09979, EC 5.1.99.1). Catalysed by methylmalonyl-CoA/ethylmalonyl-CoA epimerase: Sfla_1931.
  (2R)-Ethylmalonyl-CoA <=> (2S)-Methylsuccinyl-CoA (R09292, EC 5.4.99.63). Catalysed by ethylmalonyl-CoA mutase: Sfla_0906.
  Hydrogen peroxide => Oxygen. 2 Hydrogen peroxide <=> Oxygen + 2 H2O (R00009, EC 1.11.1.6). Catalysed by catalase: Sfla_1065, Sfla_1350, Sfla_2082, Sfla_6139.
  Glycine => L-Serine. 5,10-Methylenetetrahydrofolate + Glycine + H2O <=> Tetrahydrofolate + L-Serine (R00945, EC 2.1.2.1). Catalysed by glycine hydroxymethyltransferase: Sfla_1869, Sfla_1961.
  (S)-Malate <=> Pyruvate. (S)-Malate + NAD+ <=> Pyruvate + CO2 + NADH + H+ (R00214, EC 1.1.1.38). Catalysed by malate dehydrogenase (oxaloacetate-decarboxylating): Sfla_2021, Sfla_3943.
  Acetate => Acetyl-CoA. ATP + Acetate + CoA <=> AMP + Diphosphate + Acetyl-CoA (R00235, EC 6.2.1.1). Catalysed by acetyl-CoA synthetase: Sfla_1071, Sfla_3414.
  10-Formyltetrahydrofolate => 5,10-Methenyltetrahydrofolate. 5,10-Methenyltetrahydrofolate + H2O <=> 10-Formyltetrahydrofolate + H+ (R01655, EC 3.5.4.9). Catalysed by methylenetetrahydrofolate dehydrogenase (NADP+) / methenyltetrahydrofolate cyclohydrolase: Sfla_2413.
  5,10-Methenyltetrahydrofolate => 5,10-Methylenetetrahydrofolate. 5,10-Methylenetetrahydrofolate + NADP+ <=> 5,10-Methenyltetrahydrofolate + NADPH (R01220, EC 1.5.1.5). Catalysed by methylenetetrahydrofolate dehydrogenase (NADP+) / methenyltetrahydrofolate cyclohydrolase: Sfla_2413.
  5,10-Methylenetetrahydrofolate => 5-Methyltetrahydrofolate. 5-Methyltetrahydrofolate + NAD+ <=> 5,10-Methylenetetrahydrofolate + NADH + H+ (R07168, EC 1.5.1.54). Catalysed by methylenetetrahydrofolate reductase (NADH): Sfla_4714.
  Propanoyl-CoA => Propenoyl-CoA. Propanoyl-CoA + Oxygen <=> Propenoyl-CoA + Hydrogen peroxide (R12356, EC 1.3.3.6). Catalysed by acyl-CoA oxidase: Sfla_5665, Sfla_5925.
  3-Oxopropanoate => Acetyl-CoA. 3-Oxopropanoate + CoA + NAD+ <=> Acetyl-CoA + CO2 + NADH + H+ (R00705, EC 1.2.1.18, 1.2.1.27). Catalysed by malonate-semialdehyde dehydrogenase (acetylating) / methylmalonate-semialdehyde dehydrogenase: Sfla_4188.
  3-Oxopropanoate => Acetyl-CoA. 3-Oxopropanoate + CoA + NADP+ <=> Acetyl-CoA + CO2 + NADPH + H+ (R00706, EC 1.2.1.18). Catalysed by malonate-semialdehyde dehydrogenase (acetylating) / methylmalonate-semialdehyde dehydrogenase: Sfla_4188.
  D-Ribose 5-phosphate <=> 5-Phospho-alpha-D-ribose 1-diphosphate. ATP + D-Ribose 5-phosphate <=> AMP + 5-Phospho-alpha-D-ribose 1-diphosphate (R01049, EC 2.7.6.1). Catalysed by ribose-phosphate pyrophosphokinase: Sfla_3774.
  2-Oxoglutarate <=> L-Glutamate. L-Glutamate + NADP+ + H2O <=> 2-Oxoglutarate + Ammonia + NADPH + H+ (R00248, EC 1.4.1.3). Catalysed by glutamate dehydrogenase (NAD(P)+): Sfla_0626.
  L-Glutamate => L-threo-3-Methylaspartate. L-threo-3-Methylaspartate <=> L-Glutamate (R00262, EC 5.4.99.1). Catalysed by methylaspartate mutase sigma subunit: Sfla_0986; methylaspartate mutase epsilon subunit: Sfla_0985.
  (Z)-But-2-ene-1,2,3-tricarboxylate <=> (2S,3R)-3-Hydroxybutane-1,2,3-tricarboxylate. (2S,3R)-3-Hydroxybutane-1,2,3-tricarboxylate <=> (Z)-But-2-ene-1,2,3-tricarboxylate + H2O (R04425, EC 4.2.1.99). Catalysed by aconitate hydratase A / 2-methylisocitrate dehydratase: Sfla_1251.
  (S)-Malate <=> Acetyl-CoA + Glyoxylate. (S)-Malate + CoA <=> Acetyl-CoA + H2O + Glyoxylate (R00472, EC 2.3.3.9). Catalysed by malate synthase: Sfla_1036.
  Pyruvate => Acetyl-CoA. Pyruvate + CoA + NAD+ <=> Acetyl-CoA + CO2 + NADH + H+ (R00209, EC 1.2.1.104). Catalysed by pyruvate dehydrogenase E1 component: Sfla_4454, Sfla_4643; dihydrolipoyl dehydrogenase: Sfla_4646; pyruvate dehydrogenase E2 component (dihydrolipoyllysine-residue acetyltransferase): Sfla_4645.
  Butanoyl-CoA => Crotonoyl-CoA. Butanoyl-CoA + FAD <=> FADH2 + Crotonoyl-CoA (R01175, EC 1.3.3.6). Catalysed by acyl-CoA oxidase: Sfla_5665, Sfla_5925.
  Crotonoyl-CoA => Butanoyl-CoA. Butanoyl-CoA + NADP+ <=> Crotonoyl-CoA + NADPH + H+ (R09738, EC 1.3.1.86). Catalysed by crotonyl-CoA reductase: Sfla_0905.
  (S)-3-Hydroxybutanoyl-CoA <=> Acetoacetyl-CoA. (S)-3-Hydroxybutanoyl-CoA + NADP+ <=> Acetoacetyl-CoA + NADPH + H+ (R01976, EC 1.1.1.157). Catalysed by 3-hydroxybutyryl-CoA dehydrogenase: Sfla_0901, Sfla_1133, Sfla_1944, Sfla_5247.
  2-Oxoglutarate => Succinyl-CoA. 2-Oxoglutarate + CoA + NAD+ <=> Succinyl-CoA + CO2 + NADH + H+ (R08549, EC 1.2.1.105). Catalysed by dihydrolipoyl dehydrogenase: Sfla_4646; multifunctional 2-oxoglutarate metabolism enzyme: Sfla_2013.
  alpha-D-Glucose 6-phosphate <=> beta-D-Fructose 6-phosphate (R02740, EC 5.3.1.9). Catalysed by glucose-6-phosphate isomerase: Sfla_4884.
  L-Serine => Ammonia + Pyruvate. L-Serine <=> Pyruvate + Ammonia (R00220, EC 4.3.1.17, 4.3.1.19). Catalysed by L-serine dehydratase: Sfla_1870; threonine dehydratase: Sfla_2308.
  Formate => CO2. Formate + NAD+ <=> H+ + CO2 + NADH (R00519, EC 1.17.1.9). Catalysed by formate dehydrogenase subunit gamma: Sfla_5150.
  D-Gluconic acid => 6-Phospho-D-gluconate. ATP + D-Gluconic acid <=> ADP + 6-Phospho-D-gluconate (R01737, EC 2.7.1.12). Catalysed by gluconokinase: Sfla_5152.
  Formaldehyde => Formate. S-(Hydroxymethyl)glutathione + NAD+ <=> S-Formylglutathione + NADH + H+ (R06983, EC 1.1.1.284). Catalysed by S-(hydroxymethyl)glutathione dehydrogenase / alcohol dehydrogenase: Sfla_0751, Sfla_5122.

[Modules complete in this genome]
  Serine biosynthesis, glycerate-3P => serine (M00020)
  Cysteine biosynthesis, serine => cysteine (M00021)
  Citrate cycle, first carbon oxidation, oxaloacetate => 2-oxoglutarate (M00010)
  Citrate cycle, second carbon oxidation, 2-oxoglutarate => oxaloacetate (M00011)
  Glycolysis, core module involving three-carbon compounds (M00002)
  Pentose phosphate pathway (Pentose phosphate cycle) (M00004)
  PRPP biosynthesis, ribose-5P => PRPP (M00005)
  Pentose phosphate pathway, oxidative phase, glucose-6P => ribulose-5P (M00006)
  Glycolysis (Embden-Meyerhof pathway), glucose => pyruvate (M00001)
  Pentose phosphate pathway, non-oxidative phase, fructose-6P => ribose-5P (M00007)
  Citrate cycle (TCA cycle, Krebs cycle) (M00009)
  Propanoyl-CoA metabolism, propanoyl-CoA => succinyl-CoA (M00741)
  Glycine cleavage system (M00621)
  Phosphate acetyltransferase-acetate kinase pathway, acetyl-CoA => acetate (M00579)
  CAM (Crassulacean acid metabolism), dark (M00168)
  Pyruvate oxidation, pyruvate => acetyl-CoA (M00307)
